Transport [m, mm] in Saccharomyces cerevisiae S288C
Subsystem of The Consensus Genome-Scale Metabolic Model of Yeast (hongzhonglu/digital_cell_course), a genome-scale metabolic model of Saccharomyces cerevisiae S288C. It holds 4 reactions and 2 genes.

reaction | equation | compartment | EC | gene rule | PMID
H+ transport, mitochondrion-mitochondrial membrane | H+ [mitochondrion] <-> H+ [mitochondrial membrane] | several | - | - | -
glycerol 3-phosphate transport, mitochondrion-mitochondrial membrane | glycerol 3-phosphate [mitochondrion] <-> glycerol 3-phosphate [mitochondrial membrane] | several | - | - | -
phosphate transport, mitochondrion-mitochondrial membrane | phosphate [mitochondrion] <-> phosphate [mitochondrial membrane] | several | - | PIC2 or MIR1 | -
diphosphate transport, mitochondrion-mitochondrial membrane | diphosphate [mitochondrion] <-> diphosphate [mitochondrial membrane] | several | - | - | -

Genes: PIC2, MIR1